259063.0 (lanl/friendlyNets): Nitrogen metabolism
Organism: Anaerocolumna jejuensis
5 reactions and 12 genes.
The model file names no subsystems; reactions are grouped by the subsystem or pathway that their identifiers have in BiGG, VMH, KEGG or MetaCyc, so a group may be only a fragment of its pathway.

1. nitrous-oxide:NAD+ oxidoreductase, EC 1.7.1.14
   NADH + 2 NO + H+ ⇌ NAD + Nitrous oxide + H2O  (cytosol)
   Genes: SHK84970.1

2. carbonate hydro-lyase (carbon-dioxide-forming), EC 4.2.1.1
   H+ + H2CO3 ⇌ H2O + CO2  (cytosol)
   Genes: SHK11748.1

3. ammonia:NAD+ oxidoreductase, EC 1.7.1.10, 1.7.99.1
   H2O + NAD + NH3 ⇌ Hydroxylamine + NADH + 2 H+  (cytosol)
   Genes: SHK48492.1 or SHK09145.1

4. reduced ferredoxin:dinitrogen oxidoreductase (ATP-hydrolysing), EC 1.18.6.1
   N2 + 16 H2O + 16 ATP + 8 Reducedferredoxin → H2 + 16 ADP + 16 Phosphate + 2 NH3 + 6 H+ + 8 Oxidizedferredoxin  (cytosol)
   Genes: SHL41197.1 or SHK29135.1 or SHK29100.1 or SHK29166.1 or SHL41234.1 or SHL41104.1 or SHJ96406.1 or SHK28981.1

5. carbamate hydro-lyase, EC 3.5.1.110, 4.2.1.104
   Carbamate + 2 H+ → CO2 + NH3  (cytosol)